Path2Models BMID000000141227: Nicotinate and nicotinamide metabolism
Organism: Coxiella burnetii (strain CbuG_Q212)
20 reactions and 26 genes.
The model assigns no subsystems; reactions are grouped by the KEGG pathway of their KEGG reaction, so a group may be only a fragment of its pathway. Arrows are two-way because the pipeline did not curate directions.

1. L-aspartate:oxygen oxidoreductase, EC 1.4.3.16
   H(+) + hydrogen peroxide + Iminoaspartate ⇌ dioxygen + L-aspartate(1-)  (intracellular)
   Genes: CbuG_1911 or MetaCyc_GC8S_1906_MONOMER

2. L-aspartate:NADP+ oxidoreductase (deaminating), EC 1.4.1.21
   H(+) + H(+) + Iminoaspartate + NADPH ⇌ L-aspartate(1-) + NADP(+)  (intracellular)
   Genes: CbuG_1911

3. L-aspartate:NAD+ oxidoreductase (deaminating), EC 1.4.1.21
   H(+) + H(+) + NADH(2-) + Iminoaspartate ⇌ L-aspartate(1-) + NAD(+)  (intracellular)
   Genes: CbuG_1911

4. Deamido-NAD+:L-glutamine amido-ligase (AMP-forming), EC 6.3.1.5, 6.3.5.1
   H2O + ATP + deamido-NAD(2-) + L-glutamine zwitterion ⇌ H(+) + diphosphate(3-) + AMP + NAD(+) + L-glutamate  (intracellular)
   Genes: CbuG_1143 or MetaCyc_GC8S_1141_MONOMER

5. ATP:nicotinamide-nucleotide adenylyltransferase, EC 2.7.7.1, 2.7.7.18
   H(+) + ATP + beta-nicotinamide D-ribonucleotide ⇌ diphosphate(3-) + NAD(+)  (intracellular)
   Genes: CbuG_1441

6. ATP:NAD+ 2'-phosphotransferase, EC 2.7.1.23
   H(+) + NADP(+) + ADP ⇌ ATP + NAD(+)  (intracellular)
   Genes: CbuG_0712 or CbuG_0313 or CbuG_0314 or CbuG_0316 or MetaCyc_GC8S_710_MONOMER

7. NADPH:NAD+ oxidoreductase, EC 1.6.1.1, 1.6.1.2
   NADPH + NAD(+) ⇌ NADH(2-) + NADP(+)  (intracellular)
   Genes: CbuG_0313 or CbuG_0314 or CbuG_0316 or CbuG_0712 or MetaCyc_GC8S_313_MONOMER or MetaCyc_GC8S_314_MONOMER or MetaCyc_GC8S_315_MONOMER

8. NADP+ 2'-phosphohydrolase, EC 3.1.3.-
   H2O + NADP(+) ⇌ NAD(+) + phosphate  (intracellular)

9. deamido-NAD+:ammonia ligase (AMP-forming), EC 6.3.1.5, 6.3.5.1
   H(+) + diphosphate(3-) + AMP + NAD(+) ⇌ NH4(+) + ATP + deamido-NAD(2-)  (intracellular)
   Genes: CbuG_1143 or MetaCyc_GC8S_1141_MONOMER

10. ATP:nicotinamide-nucleotide adenylyltransferase, EC 2.7.7.1, 2.7.7.18
   H(+) + nicotinate beta-D-ribonucleotide + ATP ⇌ diphosphate(3-) + deamido-NAD(2-)  (intracellular)
   Genes: CbuG_1441 or MetaCyc_GC8S_1439_MONOMER

11. Nicotinate-nucleotide:pyrophosphate phosphoribosyltransferase (carboxylating), EC 2.4.2.19
   2 H(+) + 5-phosphoribosyl diphosphate + quinolinate(2-) ⇌ diphosphate(3-) + CO(2) + nicotinate beta-D-ribonucleotide  (intracellular)
   Genes: CbuG_1918 or MetaCyc_GC8S_1913_MONOMER

12. Nicotinate D-ribonucleotide phosphohydrolase, EC 3.1.3.5
   nicotinate beta-D-ribonucleotide + H2O ⇌ beta-D-ribosylnicotinate + phosphate  (intracellular)
   Genes: CbuG_0349 or CbuG_0777

13. Nicotinate D-ribonucleotide:diphosphate phosphoribosyltransferase, EC 2.4.2.11
   H(+) + nicotinate + 5-phosphoribosyl diphosphate ⇌ diphosphate(3-) + nicotinate beta-D-ribonucleotide  (intracellular)
   Genes: CbuG_0975 or MetaCyc_GC8S_973_MONOMER

14. Nicotinamide-D-ribonucleotide amidohydrolase, EC 3.5.1.42
   H2O + beta-nicotinamide D-ribonucleotide ⇌ NH4(+) + nicotinate beta-D-ribonucleotide  (intracellular)
   Genes: MetaCyc_GC8S_947_MONOMER

15. Nicotinamide amidohydrolase, EC 3.5.1.19
   H2O + nicotinamide ⇌ NH4(+) + nicotinate  (intracellular)
   Genes: CbuG_0974 or MetaCyc_GC8S_972_MONOMER

16. NAD nucleosidase, mitochondrial, EC 3.2.2.5, 3.2.2.6, 3.5.1.-
   H2O + NAD(+) ⇌ H(+) + nicotinamide + ADP-D-ribose  (intracellular)

17. Nicotinamide D-ribonucleotide phosphoribohydrolase, EC 3.2.2.14
   H2O + beta-nicotinamide D-ribonucleotide ⇌ H(+) + nicotinamide + D-ribose 5-phosphate  (intracellular)

18. NAD+ phosphohydrolase, EC 3.6.1.22, 3.6.1.9, 6.5.1.2
   H2O + NAD(+) ⇌ 2 H(+) + AMP + beta-nicotinamide D-ribonucleotide  (intracellular)

19. Nicotinamide ribonucleotide phosphohydrolase, EC 3.1.3.5
   H2O + beta-nicotinamide D-ribonucleotide ⇌ beta-nicotinamide D-riboside + phosphate  (intracellular)
   Genes: CbuG_0349 or CbuG_0777 or MetaCyc_GC8S_775_MONOMER

20. glycerone phosphate:iminosuccinate alkyltransferase (cyclizing), EC 2.5.1.72
   Iminoaspartate + glycerone phosphate ⇌ 2 H2O + quinolinate(2-) + phosphate  (intracellular)
   Genes: CbuG_1410 or MetaCyc_GC8S_1408_MONOMER